Lactobacillus sakei strain RI-403 (Tjmoutinho/Lactobacillus): Reactions with no subsystem (part 1 of 2)
Organism: Latilactobacillus sakei
268 reactions and 191 genes.

1. N-Acyl-L-aspartate amidohydrolase (rxn00390_c), EC 3.5.1.15
   H2O + N-Acyl-L-aspartate <-> L-Aspartate + Carboxylic acid  (cytosol)
   Genes: 1599__SBML_DOT&SBML_DOT__peg_._786

2. aminopeptidase (rxn12637_c), EC 3.4.13.18
   H2O + gly-asp-L <-> Glycine + L-Aspartate  (cytosol)
   Genes: 1599__SBML_DOT&SBML_DOT__peg_._475

3. Gly-Phe aminopeptidase (rxn12846_c), EC 3.4.11.2
   H2O + Gly-Phe <-> Glycine + L-Phenylalanine  (cytosol)
   Genes: 1599__SBML_DOT&SBML_DOT__peg_._475

4. aminopeptidase (rxn12641_c), EC 3.4.13.18
   H2O + L-alanylglycine <-> Glycine + L-Alanine  (cytosol)
   Genes: 1599__SBML_DOT&SBML_DOT__peg_._475

5. Gly-Try aminopeptidase (rxn12847_c), EC 3.4.11.2
   H2O + Gly-Tyr <-> Glycine + L-Tyrosine  (cytosol)
   Genes: 1599__SBML_DOT&SBML_DOT__peg_._475

6. aminopeptidase (rxn12646_c), EC 3.4.13.18
   H2O + Gly-Gln <-> Glycine + L-Glutamine  (cytosol)
   Genes: 1599__SBML_DOT&SBML_DOT__peg_._475

7. Gly-Cys aminopeptidase (rxn12844_c), EC 3.4.11.2
   H2O + Gly-Cys <-> Glycine + L-Cysteine  (cytosol)
   Genes: 1599__SBML_DOT&SBML_DOT__peg_._475

8. methionyl aminopeptidase (rxn12634_c)
   H2O + gly-glu-L <-> L-Glutamate + Glycine  (cytosol)
   Genes: 1599__SBML_DOT&SBML_DOT__peg_._475

9. 10-Formyltetrahydrofolate:L-glutamate ligase (ADP-forming) (rxn01210_c), EC 6.3.2.12, 6.3.2.17
   ATP + L-Glutamate + 10-Formyltetrahydrofolate -> ADP + Phosphate + H+ + 10-Formyl-THF-L-glutamate  (cytosol)
   Genes: (1599__SBML_DOT&SBML_DOT__peg_._1271 or 1599__SBML_DOT&SBML_DOT__peg_._1521) and (1599__SBML_DOT&SBML_DOT__peg_._1271 or 1599__SBML_DOT&SBML_DOT__peg_._1521)

10. methionyl aminopeptidase (rxn12640_c)
   H2O + ala-L-glu-L <-> L-Glutamate + L-Alanine  (cytosol)
   Genes: 1599__SBML_DOT&SBML_DOT__peg_._475

11. 4-Hydroxy-L-glutamate:2-oxoglutarate aminotransferase (rxn02339_c), EC 2.6.1.23
   2-Oxoglutarate + 4-Hydroxy-L-glutamate <-> L-Glutamate + 4-Hydroxy-2-oxoglutarate  (cytosol)
   Genes: 1599__SBML_DOT&SBML_DOT__peg_._1867

12. ATP:L-glutamate 1-phosphotransferase (rxn00181_c), EC 2.7.2.13
   ATP + L-Glutamate + H+ <-> ADP + L-Glutamyl 1-phosphate  (cytosol)
   Genes: 1599__SBML_DOT&SBML_DOT__peg_._145

13. GramPositiveBiomass auto biomass (bio1)
   41.2914 ATP + 0.00793966 NAD + 0.00793966 NADP + 0.00793966 CoA + 0.00793966 FAD + 0.00793966 Pyridoxal phosphate + 0.00793966 S-Adenosyl-L-methionine + 0.261005 L-Glutamate + 0.00793966 Heme + 0.00793966 Mn2+ + 0.409331 Glycine + 0.00793966 Zn2+ + 0.267561 L-Alanine + 0.0424026 GTP + 0.323695 L-Lysine + 0.148326 L-Aspartate + 0.00793966 GSH + 0.00793966 Sulfate + 0.193398 L-Arginine + 0.0261242 CTP + 0.261005 L-Glutamine + 0.216753 L-Serine + 0.00793966 TPP + 0.00793966 Cu2+ + 0.113498 L-Methionine + 0.0282247 UTP + 0.00793966 Ca2+ + 0.0544956 L-Tryptophan + 0.176189 L-Phenylalanine + 41.257 H+ + 0.11104 L-Tyrosine + 0.056954 L-Cysteine + 0.00793966 Tetrahydrofolate + 0.00793966 Cl- + 0.34746 L-Leucine + 0.0158702 dATP + 0.00793966 Putrescine + 0.0819482 L-Histidine + 0.161028 L-Proline + 0.148326 L-Asparagine + 0.00793966 Co2+ + 0.307716 L-Valine + 0.186842 L-Threonine + 0.00793966 Calomide + 0.00793966 10-Formyltetrahydrofolate + 0.00793966 K+ + 0.00793966 Riboflavin + 0.0110057 dGTP + 0.00793966 Mg + 0.00793966 Spermidine + 0.270429 L-Isoleucine + 0.00793966 5-Methyltetrahydrofolate + 0.0110057 dCTP + 0.0158702 TTP + 0.00793966 Siroheme + 0.00180606 Bactoprenyl diphosphate + 0.00793966 Fe2+ + 0.00793966 fe3 + 0.00180606 tcam + 0.00793966 ACP + 0.00793966 2-Demethylmenaquinone 8 + 0.00793966 Menaquinone 8 + 0.00858713 phosphatidylethanolamine dioctadecanoyl + 0.00858713 Phosphatidylglycerol dioctadecanoyl + 0.00793966 Ubiquinone-8 + 0.00180606 Peptidoglycan polymer (n subunits) + 0.00180606 glycerol teichoic acid (n=45), linked, unsubstituted + 0.00180606 glycerol teichoic acid (n=45), linked, D-ala substituted + 0.00180606 glycerol teichoic acid (n=45), linked, glucose substituted + 0.00858713 Diisoheptadecanoylphosphatidylethanolamine + 0.00858713 Dianteisoheptadecanoylphosphatidylethanolamine + 0.00858713 Diisoheptadecanoylphosphatidylglycerol + 0.00858713 Dianteisoheptadecanoylphosphatidylglycerol + 0.00180606 Stearoyllipoteichoic acid (n=24), linked, unsubstituted + 0.00180606 Isoheptadecanoyllipoteichoic acid (n=24), linked, unsubstituted + 0.00180606 Anteisoheptadecanoyllipoteichoic acid (n=24), linked, unsubstituted + 0.00180606 Stearoyllipoteichoic acid (n=24), linked, glucose substituted + 0.00180606 Isoheptadecanoyllipoteichoic acid (n=24), linked, glucose substituted + 0.00180606 Anteisoheptadecanoyllipoteichoic acid (n=24), linked, glucose substituted + 0.00180606 Stearoyllipoteichoic acid (n=24), linked, N-acetyl-D-glucosamine + 0.00180606 Isoheptadecanoyllipoteichoic acid (n=24), linked, N-acetyl-D-glucosamine + 0.00180606 Anteisoheptadecanoyllipoteichoic acid (n=24), linked, N-acetyl-D-glucosamine + 0.00180606 Stearoyllipoteichoic acid (n=24), linked, D-alanine substituted + 0.00180606 Isoheptadecanoyllipoteichoic acid (n=24), linked, D-alanine substituted + 0.00180606 Anteisoheptadecanoyllipoteichoic acid (n=24), linked, D-alanine substituted + 0.00858713 Stearoylcardiolipin (B. subtilis) + 0.00858713 Isoheptadecanoylcardiolipin (B. subtilis) + 0.00858713 Anteisoheptadecanoylcardiolipin (B. subtilis) + Protein biosynthesis + DNA replication + RNA transcription -> 45.354 H2O + 41.257 ADP + 41.2491 Phosphate + 0.184898 PPi + 0.00793966 Dimethylbenzimidazole + 0.00793966 Cobinamide + Biomass + 0.00793966 apo-ACP + 0.00722423 Peptidoglycan polymer (n-1 subunits)  (cytosol)

14. Peptidoglycan subunit synthesis (rxn10199_c)
   Undecaprenyl-diphospho-N-acetylmuramoyl--N-acetylglucosamine-L-ala-D-glu-meso-2-6-diaminopimeloyl-D-ala-D-ala + Peptidoglycan polymer (n-1 subunits) <-> Bactoprenyl diphosphate + Peptidoglycan polymer (n subunits)  (cytosol)
   Genes: 1599__SBML_DOT&SBML_DOT__peg_._1455 or 1599__SBML_DOT&SBML_DOT__peg_._159 or 1599__SBML_DOT&SBML_DOT__peg_._1824

15. Teichoic acid (D-alanine substituted) export (rxn10196_c), EC 3.6.3.40
   Prenol-45n teichoic acid-alanine substituted + Peptidoglycan polymer (n-1 subunits) -> H+ + Undecaprenylphosphate + glycerol teichoic acid (n=45), linked, D-ala substituted  (cytosol)

16. Teichoic acid (glucose substituted) export (rxn10195_c), EC 3.6.3.40
   Prenol-45n teichoic acid-glucose substituted + Peptidoglycan polymer (n-1 subunits) -> H+ + Undecaprenylphosphate + glycerol teichoic acid (n=45), linked, glucose substituted  (cytosol)

17. Teichoic acid (unsubstituted) export (rxn10194_c), EC 3.6.3.40
   Prenol-45n teichoic acid + Peptidoglycan polymer (n-1 subunits) -> H+ + Undecaprenylphosphate + glycerol teichoic acid (n=45), linked, unsubstituted  (cytosol)

18. methionyl aminopeptidase (rxn12644_c)
   H2O + ala-L-Thr-L <-> L-Alanine + L-Threonine  (cytosol)
   Genes: 1599__SBML_DOT&SBML_DOT__peg_._475

19. aminopeptidase (rxn12639_c), EC 3.4.13.18
   H2O + Ala-Gln <-> L-Alanine + L-Glutamine  (cytosol)
   Genes: 1599__SBML_DOT&SBML_DOT__peg_._475

20. aminopeptidase (rxn12633_c), EC 3.4.13.18
   H2O + ala-L-asp-L <-> L-Alanine + L-Aspartate  (cytosol)
   Genes: 1599__SBML_DOT&SBML_DOT__peg_._475

21. aminopeptidase (rxn12642_c), EC 3.4.13.18
   H2O + Ala-His <-> L-Alanine + L-Histidine  (cytosol)
   Genes: 1599__SBML_DOT&SBML_DOT__peg_._475

22. methionyl aminopeptidase (rxn12636_c)
   H2O + H+ + met-L-ala-L <-> L-Alanine + L-Methionine  (cytosol)
   Genes: 1599__SBML_DOT&SBML_DOT__peg_._475

23. aminopeptidase (rxn12635_c), EC 3.4.13.18
   H2O + Gly-Met <-> Glycine + L-Methionine  (cytosol)
   Genes: 1599__SBML_DOT&SBML_DOT__peg_._475

24. Gly-Leu aminopeptidase (rxn12845_c), EC 3.4.11.2
   H2O + Gly-Leu <-> Glycine + L-Leucine  (cytosol)
   Genes: 1599__SBML_DOT&SBML_DOT__peg_._475

25. Glycodeoxycholate amidohydrolase (rxn03094_c), EC 3.5.1.24
   H2O + Glycodeoxycholate <-> Glycine + Deoxycholate  (cytosol)
   Genes: 1599__SBML_DOT&SBML_DOT__peg_._1509

26. methionyl aminopeptidase (rxn12645_c)
   H2O + gly-asn-L <-> Glycine + L-Asparagine  (cytosol)
   Genes: 1599__SBML_DOT&SBML_DOT__peg_._475

27. Taurodeoxycholate amidohydrolase (rxn03095_c), EC 3.5.1.24
   H2O + Taurodeoxycholate <-> Taurine + Deoxycholate  (cytosol)
   Genes: 1599__SBML_DOT&SBML_DOT__peg_._1509

28. thiazole phosphate synthesis (rxn09310_c)
   ATP + L-Tyrosine + L-Cysteine + 1-deoxy-D-xylulose5-phosphate -> H2O + CO2 + PPi + AMP + L-Alanine + 2 H+ + 4-Methyl-5--2-phosphoethyl-thiazole + 4-Hydroxy-benzylalcohol  (cytosol)
   Genes: 1599__SBML_DOT&SBML_DOT__peg_._328

29. O-Acylcarnitine acylhydrolase (rxn06062_c), EC 3.1.1.28
   H2O + O-Acylcarnitine <-> Carboxylic acid + H+ + Carnitine  (cytosol)
   Genes: 1599__SBML_DOT&SBML_DOT__peg_._1262

30. Acyl-CoA hydrolase (rxn05824_c), EC 3.1.2.18, 3.1.2.19, 3.1.2.20
   H2O + Acyl-CoA <-> CoA + Carboxylic acid + 2 H+  (cytosol)
   Genes: 1599__SBML_DOT&SBML_DOT__peg_._182

31. rxn07056 (rxn07056_c), EC 3.5.1.1, 3.5.1.12, 3.5.1.19
   H2O + Amide <-> NH3 + Carboxylic acid  (cytosol)
   Genes: 1599__SBML_DOT&SBML_DOT__peg_._1734

32. isohexadecanoyl-lipoteichoic acid synthesis (n=24), linked, unsubstituted (rxn10297_c), EC 2.7.8.12
   24 CDPglycerol + Diglucosyl-1,2 diisohexadecanoylglycerol <-> 24 CMP + 24 H+ + Isohexadecanoyllipoteichoic acid (n=24), linked, unsubstituted  (cytosol)
   Genes: 1599__SBML_DOT&SBML_DOT__peg_._1049

33. isohexadecanoyl-lipoteichoic acid synthesis (n=24), unlinked, D-alanine substituted (rxn10324_c)
   24 ATP + 24 D-Alanine + Isohexadecanoyllipoteichoic acid (n=24), linked, unsubstituted -> 24 PPi + 24 AMP + 48 H+ + Isohexadecanoyllipoteichoic acid (n=24), linked, D-alanine substituted  (cytosol)
   Genes: 1599__SBML_DOT&SBML_DOT__peg_._1841

34. isohexadecanoyl-lipoteichoic acid synthesis (n=24), linked, glucose substituted (rxn10306_c), EC 2.4.1.52
   24 UDP-glucose + Isohexadecanoyllipoteichoic acid (n=24), linked, unsubstituted <-> 24 UDP + Isohexadecanoyllipoteichoic acid (n=24), linked, glucose substituted  (cytosol)
   Genes: 1599__SBML_DOT&SBML_DOT__peg_._533

35. [Acyl-carrier-protein] acetyltransferase (rxn05457_c)
   CoA + Myristoyl-ACP <-> Myristoyl-CoA + ACP  (cytosol)
   Genes: 1599__SBML_DOT&SBML_DOT__peg_._351

36. stearyl-ACP:[acyl-carrier-protein] transferase (rxn05459_c), EC 2.3.1.3
   CoA + H+ + Octodecanoyl-ACP <-> strcoa + ACP  (cytosol)
   Genes: 1599__SBML_DOT&SBML_DOT__peg_._351

37. 13-methyl-tetra-decanoyl-ACP:[acyl-carrier-protein] transferase (rxn05453_c), EC 2.3.1.0
   CoA + 2 H+ + 13-methyl-tetra-decanoyl-ACP <-> fa3coa + ACP  (cytosol)
   Genes: 1599__SBML_DOT&SBML_DOT__peg_._351

38. 2-methylbutanoyl-CoA:[acyl-carrier-protein] transferase (rxn05358_c), EC 2.3.1.0
   2-Methylbutyryl-CoA + ACP <-> CoA + H+ + 2-methylbutyryl-ACP  (cytosol)
   Genes: 1599__SBML_DOT&SBML_DOT__peg_._351

39. 4-methyl-3-oxo-hexanoyl-ACP:malonyl-[acyl-carrier-protein] C-acyltransferase (decarboxylating) (rxn05359_c), EC 2.3.1.0
   Malonyl-acyl-carrierprotein- + 2-methylbutyryl-ACP -> CO2 + ACP + 4-methyl-3-oxo-hexanoyl-ACP  (cytosol)
   Genes: 1599__SBML_DOT&SBML_DOT__peg_._349 and 1599__SBML_DOT&SBML_DOT__peg_._353

40. 2-methylpropionyl-CoA:[acyl-carrier-protein] transferase (rxn05408_c), EC 2.3.1.0
   Isobutyryl-CoA + ACP <-> CoA + H+ + isobutyryl-ACP  (cytosol)
   Genes: 1599__SBML_DOT&SBML_DOT__peg_._351

41. 2-methylpropionyl-ACP:malonyl-[acyl-carrier-protein] C-acyltransferase (decarboxylating) (rxn05409_c), EC 2.3.1.0
   Malonyl-acyl-carrierprotein- + isobutyryl-ACP -> CO2 + ACP + 4-methyl-3-oxo-pentanoyl-ACP  (cytosol)
   Genes: 1599__SBML_DOT&SBML_DOT__peg_._349 and 1599__SBML_DOT&SBML_DOT__peg_._353

42. 14-methyl-hexa-decanoyl-ACP:[acyl-carrier-protein] transferase (rxn05452_c), EC 2.3.1.0
   CoA + 2 H+ + 14-methyl-hexa-decanoyl-ACP <-> fa12coa + ACP  (cytosol)
   Genes: 1599__SBML_DOT&SBML_DOT__peg_._351

43. anteisoheptadecanoyl-1-acylglycerol-3-phosphate O-acyltransferase (rxn10215_c), EC 2.3.1.51
   fa12coa + 1-anteisoheptadecanoyl-sn-glycerol 3-phosphate -> CoA + H+ + 1,2-dianteisoheptadecanoyl-sn-glycerol 3-phosphate  (cytosol)

44. anteisoheptadecanoyl-phosphatidate cytidylyltransferase (rxn10221_c), EC 2.7.7.41
   CTP + 1,2-dianteisoheptadecanoyl-sn-glycerol 3-phosphate <-> PPi + H+ + CDP-1,2-dianteisoheptadecanoylglycerol  (cytosol)
   Genes: 1599__SBML_DOT&SBML_DOT__peg_._609

45. anteisoheptadecanoyl-CDPdiacylglycerol:sn-glycerol-3-phosphate 3-phosphatidyltransferase (rxn10260_c), EC 2.7.8.5
   Glycerol-3-phosphate + CDP-1,2-dianteisoheptadecanoylglycerol <-> CMP + Dianteisoheptadecanoylphosphatidylglycerophosphate  (cytosol)
   Genes: 1599__SBML_DOT&SBML_DOT__peg_._1248

46. anteisoheptadecanoyl-Phosphatidylglycerophosphate phosphohydrolase (rxn10266_c), EC 3.1.3.27
   H2O + Dianteisoheptadecanoylphosphatidylglycerophosphate -> Phosphate + H+ + Dianteisoheptadecanoylphosphatidylglycerol  (cytosol)

47. anteisoheptadecanoyl-cardiolipin synthase (rxn10338_c)
   2 Dianteisoheptadecanoylphosphatidylglycerol -> Glycerol + Anteisoheptadecanoylcardiolipin (B. subtilis)  (cytosol)

48. Glycerophosphodiester phosphodiesterase (Glycerophosphoglycerol) (rxn08669_c), EC 3.1.4.46
   H2O + Glycerophosphoglycerol <-> H+ + Glycerol-3-phosphate + Glycerol  (cytosol)
   Genes: 1599__SBML_DOT&SBML_DOT__peg_._1793 or 1599__SBML_DOT&SBML_DOT__peg_._1815 or 1599__SBML_DOT&SBML_DOT__peg_._64

49. isopentadecanoyl-CDPdiacylglycerol:sn-glycerol-3-phosphate 3-phosphatidyltransferase (rxn10262_c), EC 2.7.8.5
   Glycerol-3-phosphate + CDP-1,2-diisopentadecanoylglycerol <-> CMP + Diisopentadecanoylphosphatidylglycerophosphate  (cytosol)
   Genes: 1599__SBML_DOT&SBML_DOT__peg_._1248

50. anteisopentadecanoyl-CDPdiacylglycerol:sn-glycerol-3-phosphate 3-phosphatidyltransferase (rxn10263_c), EC 2.7.8.5
   Glycerol-3-phosphate + CDP-1,2-dianteisopentadecanoylglycerol <-> CMP + Dianteisopentadecanoylphosphatidylglycerophosphate  (cytosol)
   Genes: 1599__SBML_DOT&SBML_DOT__peg_._1248

51. Phosphatidylglycerol synthase (n-C16:0) (rxn09111_c), EC 2.7.8.5
   Glycerol-3-phosphate + CDP-1,2-dihexadecanoylglycerol <-> CMP + Phosphatidylglycerophosphate dihexadecanoyl  (cytosol)
   Genes: 1599__SBML_DOT&SBML_DOT__peg_._1248

52. Phosphatidylglycerol synthase (n-C18:1) (rxn09114_c), EC 2.7.8.5
   Glycerol-3-phosphate + CDP-1,2-dioctadec-11-enoylglycerol <-> CMP + Phosphatidylglycerophosphate dioctadec-11-enoyl  (cytosol)
   Genes: 1599__SBML_DOT&SBML_DOT__peg_._1248

53. isohexadecanoyl-CDPdiacylglycerol:sn-glycerol-3-phosphate 3-phosphatidyltransferase (rxn10264_c), EC 2.7.8.5
   Glycerol-3-phosphate + CDP-1,2-diisohexadecanoylglycerol <-> CMP + Diisohexadecanoylphosphatidylglycerophosphate  (cytosol)
   Genes: 1599__SBML_DOT&SBML_DOT__peg_._1248

54. glycerol-3-phosphate dehydrogenase (menaquinone-8) (rxn08557_c), EC 1.1.99.5
   Glycerol-3-phosphate + Menaquinone 8 -> Glycerone-phosphate + Menaquinol 8  (cytosol)
   Genes: 1599__SBML_DOT&SBML_DOT__peg_._188

55. Phosphatidylglycerol synthase (n-C18:0) (rxn09113_c), EC 2.7.8.5
   Glycerol-3-phosphate + CDP-1,2-dioctadecanoylglycerol <-> CMP + Phosphatidylglycerophosphate dioctadecanoyl  (cytosol)
   Genes: 1599__SBML_DOT&SBML_DOT__peg_._1248

56. Phosphatidylglycerol synthase (n-C14:1) (rxn09110_c), EC 2.7.8.5
   Glycerol-3-phosphate + CDP-1,2-ditetradec-7-enoylglycerol <-> CMP + Phosphatidylglycerophosphate ditetradec-7-enoyl  (cytosol)
   Genes: 1599__SBML_DOT&SBML_DOT__peg_._1248

57. Phosphatidylglycerol synthase (n-C14:0) (rxn09109_c), EC 2.7.8.5
   Glycerol-3-phosphate + CDP-1,2-ditetradecanoylglycerol <-> CMP + Phosphatidylglycerophosphate ditetradecanoyl  (cytosol)
   Genes: 1599__SBML_DOT&SBML_DOT__peg_._1248

58. isoheptadecanoyl-CDPdiacylglycerol:sn-glycerol-3-phosphate 3-phosphatidyltransferase (rxn10259_c), EC 2.7.8.5
   Glycerol-3-phosphate + CDP-1,2-diisoheptadecanoylglycerol <-> CMP + Diisoheptadecanoylphosphatidylglycerophosphate  (cytosol)
   Genes: 1599__SBML_DOT&SBML_DOT__peg_._1248

59. isoheptadecanoyl-Phosphatidylglycerophosphate phosphohydrolase (rxn10265_c), EC 3.1.3.27
   H2O + Diisoheptadecanoylphosphatidylglycerophosphate -> Phosphate + H+ + Diisoheptadecanoylphosphatidylglycerol  (cytosol)

60. isoheptadecanoyl-cardiolipin synthase (rxn10337_c)
   2 Diisoheptadecanoylphosphatidylglycerol -> Glycerol + Isoheptadecanoylcardiolipin (B. subtilis)  (cytosol)

61. isotetradecanoyl-CDPdiacylglycerol:sn-glycerol-3-phosphate 3-phosphatidyltransferase (rxn10261_c), EC 2.7.8.5
   Glycerol-3-phosphate + CDP-1,2-diisotetradecanoylglycerol <-> CMP + Diisotetradecanoylphosphatidylglycerophosphate  (cytosol)
   Genes: 1599__SBML_DOT&SBML_DOT__peg_._1248

62. Phosphatidylglycerol synthase (n-C12:0) (rxn09108_c), EC 2.7.8.5
   Glycerol-3-phosphate + CDP-1,2-didodecanoylglycerol <-> CMP + Phosphatidylglycerophosphate didodecanoyl  (cytosol)
   Genes: 1599__SBML_DOT&SBML_DOT__peg_._1248

63. Phosphatidylglycerol synthase (n-C16:1) (rxn09112_c), EC 2.7.8.5
   Glycerol-3-phosphate + CDP-1,2-dihexadec-9-enoylglycerol <-> CMP + Phosphatidylglycerophosphate dihexadec-9-enoyl  (cytosol)
   Genes: 1599__SBML_DOT&SBML_DOT__peg_._1248

64. Lysophospholipase L2 (2-acylglycerophosphotidate, n-C18:0) (rxn08822_c), EC 3.1.1.5
   2 H+ + Glycerol-3-phosphate + ocdca -> H2O + 2-octadecanoyl-sn-glycerol 3-phosphate  (cytosol)

65. Phospholipase A1 (phosphatidate, n-C18:0) (periplasm) (rxn09128_c), EC 3.1.1.32
   H+ + ocdca + 2-octadecanoyl-sn-glycerol 3-phosphate -> H2O + 1,2-dioctadecanoyl-sn-glycerol 3-phosphate  (cytosol)

66. CDP-diacylglycerol synthetase (n-C18:0) (rxn08311_c), EC 2.7.7.41
   CTP + 1,2-dioctadecanoyl-sn-glycerol 3-phosphate <-> PPi + H+ + CDP-1,2-dioctadecanoylglycerol  (cytosol)
   Genes: 1599__SBML_DOT&SBML_DOT__peg_._609

67. Phosphatidate phosphatase (n-C18:0) (rxn09067_c), EC 3.1.3.4
   H2O + 1,2-dioctadecanoyl-sn-glycerol 3-phosphate -> Phosphate + H+ + 1,2-Diacyl-sn-glycerol dioctadecanoyl  (cytosol)

68. stearoyl-UDP-glucosyltransferase (monoglucosyl) (rxn10282_c)
   UDP-glucose + 1,2-Diacyl-sn-glycerol dioctadecanoyl -> UDP + Monoglucosyl-1,2 distearoylglycerol  (cytosol)

69. stearoyl-UDP-glucosyltransferase (diglucosyl) (rxn10273_c)
   UDP-glucose + Monoglucosyl-1,2 distearoylglycerol -> UDP + Diglucosyl-1,2 distearoylglycerol  (cytosol)

70. stearoyl-lipoteichoic acid synthesis (n=24), linked, unsubstituted (rxn10291_c), EC 2.7.8.12
   24 CDPglycerol + Diglucosyl-1,2 distearoylglycerol <-> 24 CMP + 24 H+ + Stearoyllipoteichoic acid (n=24), linked, unsubstituted  (cytosol)
   Genes: 1599__SBML_DOT&SBML_DOT__peg_._1049

71. stearoyl-lipoteichoic acid synthesis (n=24), linked, glucose substituted (rxn10300_c), EC 2.4.1.52
   24 UDP-glucose + Stearoyllipoteichoic acid (n=24), linked, unsubstituted <-> 24 UDP + Stearoyllipoteichoic acid (n=24), linked, glucose substituted  (cytosol)
   Genes: 1599__SBML_DOT&SBML_DOT__peg_._533

72. stearoyl-lipoteichoic acid synthesis (n=24), unlinked, D-alanine substituted (rxn10318_c)
   24 ATP + 24 D-Alanine + Stearoyllipoteichoic acid (n=24), linked, unsubstituted -> 24 PPi + 24 AMP + 48 H+ + Stearoyllipoteichoic acid (n=24), linked, D-alanine substituted  (cytosol)
   Genes: 1599__SBML_DOT&SBML_DOT__peg_._1841

73. stearoyl-lipoteichoic acid synthesis (n=24), linked, N-acetylglucosamine substituted (rxn10309_c), EC 2.7.8.-
   24 UDP-N-acetylglucosamine + Stearoyllipoteichoic acid (n=24), linked, unsubstituted -> 24 UDP + Stearoyllipoteichoic acid (n=24), linked, N-acetyl-D-glucosamine  (cytosol)

74. anteisoheptadecanoyl-glycerol-3-phosphate O-acyltransferase (rxn10206_c), EC 2.3.1.15
   Glycerol-3-phosphate + fa12coa -> CoA + 1-anteisoheptadecanoyl-sn-glycerol 3-phosphate  (cytosol)

75. isoheptadecanoyl-glycerol-3-phosphate O-acyltransferase (rxn10205_c), EC 2.3.1.15
   Glycerol-3-phosphate + fa11coa -> CoA + 1-isoheptadecanoyl-sn-glycerol 3-phosphate  (cytosol)

76. isoheptadecanoyl-1-acylglycerol-3-phosphate O-acyltransferase (rxn10214_c), EC 2.3.1.51
   fa11coa + 1-isoheptadecanoyl-sn-glycerol 3-phosphate -> CoA + H+ + 1,2-diisoheptadecanoyl-sn-glycerol 3-phosphate  (cytosol)

77. isoheptadecanoyl-phosphatidate cytidylyltransferase (rxn10220_c), EC 2.7.7.41
   CTP + 1,2-diisoheptadecanoyl-sn-glycerol 3-phosphate <-> PPi + H+ + CDP-1,2-diisoheptadecanoylglycerol  (cytosol)
   Genes: 1599__SBML_DOT&SBML_DOT__peg_._609

78. isoheptadecanoyl-CDPdiacylglycerol-serine O-phosphatidyltransferase (rxn10226_c), EC 2.7.8.8
   L-Serine + CDP-1,2-diisoheptadecanoylglycerol -> CMP + 2 H+ + Diisoheptadecanoylphosphatidylserine  (cytosol)

79. isoheptadecanoyl-phosphatidylserine decarboxylase (rxn10232_c), EC 4.1.1.65
   2 H+ + Diisoheptadecanoylphosphatidylserine -> CO2 + Diisoheptadecanoylphosphatidylethanolamine  (cytosol)

80. isoheptadecanoyl-phosphatidic acid phosphatase (rxn10238_c), EC 3.1.3.4
   H2O + 1,2-diisoheptadecanoyl-sn-glycerol 3-phosphate -> Phosphate + H+ + 1,2-Diisoheptadecanoyl-sn-glycerol  (cytosol)

81. isoheptadecanoyl-UDP-glucosyltransferase (monoglucosyl) (rxn10283_c)
   UDP-glucose + 1,2-Diisoheptadecanoyl-sn-glycerol -> UDP + Monoglucosyl-1,2 diisoheptadecanoylglycerol  (cytosol)

82. isoheptadecanoyl-UDP-glucosyltransferase (diglucosyl) (rxn10274_c)
   UDP-glucose + Monoglucosyl-1,2 diisoheptadecanoylglycerol -> UDP + Diglucosyl-1,2 diisoheptadecanoylglycerol  (cytosol)

83. isoheptadecanoyl-lipoteichoic acid synthesis (n=24), linked, unsubstituted (rxn10292_c), EC 2.7.8.12
   24 CDPglycerol + Diglucosyl-1,2 diisoheptadecanoylglycerol <-> 24 CMP + 24 H+ + Isoheptadecanoyllipoteichoic acid (n=24), linked, unsubstituted  (cytosol)
   Genes: 1599__SBML_DOT&SBML_DOT__peg_._1049

84. isoheptadecanoyl-lipoteichoic acid synthesis (n=24), linked, glucose substituted (rxn10301_c), EC 2.4.1.52
   24 UDP-glucose + Isoheptadecanoyllipoteichoic acid (n=24), linked, unsubstituted <-> 24 UDP + Isoheptadecanoyllipoteichoic acid (n=24), linked, glucose substituted  (cytosol)
   Genes: 1599__SBML_DOT&SBML_DOT__peg_._533

85. isoheptadecanoyl-lipoteichoic acid synthesis (n=24), unlinked, D-alanine substituted (rxn10319_c)
   24 ATP + 24 D-Alanine + Isoheptadecanoyllipoteichoic acid (n=24), linked, unsubstituted -> 24 PPi + 24 AMP + 48 H+ + Isoheptadecanoyllipoteichoic acid (n=24), linked, D-alanine substituted  (cytosol)
   Genes: 1599__SBML_DOT&SBML_DOT__peg_._1841

86. isoheptadecanoyl-lipoteichoic acid synthesis (n=24), linked, N-acetylglucosamine substituted (rxn10310_c), EC 2.7.8.-
   24 UDP-N-acetylglucosamine + Isoheptadecanoyllipoteichoic acid (n=24), linked, unsubstituted -> 24 UDP + Isoheptadecanoyllipoteichoic acid (n=24), linked, N-acetyl-D-glucosamine  (cytosol)

87. anteisoheptadecanoyl-CDPdiacylglycerol-serine O-phosphatidyltransferase (rxn10227_c), EC 2.7.8.8
   L-Serine + CDP-1,2-dianteisoheptadecanoylglycerol -> CMP + 2 H+ + Dianteisoheptadecanoylphosphatidylserine  (cytosol)

88. anteisoheptadecanoyl-phosphatidylserine decarboxylase (rxn10233_c), EC 4.1.1.65
   2 H+ + Dianteisoheptadecanoylphosphatidylserine -> CO2 + Dianteisoheptadecanoylphosphatidylethanolamine  (cytosol)

89. anteisoheptadecanoyl-phosphatidic acid phosphatase (rxn10239_c), EC 3.1.3.4
   H2O + 1,2-dianteisoheptadecanoyl-sn-glycerol 3-phosphate -> Phosphate + H+ + 1,2-Dianteisoheptadecanoyl-sn-glycerol  (cytosol)

90. anteisoheptadecanoyl-UDP-glucosyltransferase (monoglucosyl) (rxn10284_c)
   UDP-glucose + 1,2-Dianteisoheptadecanoyl-sn-glycerol -> UDP + Monoglucosyl-1,2 dianteisoheptadecanoylglycerol  (cytosol)

91. anteisoheptadecanoyl-UDP-glucosyltransferase (diglucosyl) (rxn10275_c)
   UDP-glucose + Monoglucosyl-1,2 dianteisoheptadecanoylglycerol -> UDP + Diglucosyl-1,2 dianteisoheptadecanoylglycerol  (cytosol)

92. anteisoheptadecanoyl-lipoteichoic acid synthesis (n=24), linked, unsubstituted (rxn10293_c), EC 2.7.8.12
   24 CDPglycerol + Diglucosyl-1,2 dianteisoheptadecanoylglycerol <-> 24 CMP + 24 H+ + Anteisoheptadecanoyllipoteichoic acid (n=24), linked, unsubstituted  (cytosol)
   Genes: 1599__SBML_DOT&SBML_DOT__peg_._1049

93. anteisoheptadecanoyl-lipoteichoic acid synthesis (n=24), linked, glucose substituted (rxn10302_c), EC 2.4.1.52
   24 UDP-glucose + Anteisoheptadecanoyllipoteichoic acid (n=24), linked, unsubstituted <-> 24 UDP + Anteisoheptadecanoyllipoteichoic acid (n=24), linked, glucose substituted  (cytosol)
   Genes: 1599__SBML_DOT&SBML_DOT__peg_._533

94. anteisoheptadecanoyl-lipoteichoic acid synthesis (n=24), unlinked, D-alanine substituted (rxn10320_c)
   24 ATP + 24 D-Alanine + Anteisoheptadecanoyllipoteichoic acid (n=24), linked, unsubstituted -> 24 PPi + 24 AMP + 48 H+ + Anteisoheptadecanoyllipoteichoic acid (n=24), linked, D-alanine substituted  (cytosol)
   Genes: 1599__SBML_DOT&SBML_DOT__peg_._1841

95. anteisoheptadecanoyl-lipoteichoic acid synthesis (n=24), linked, N-acetylglucosamine substituted (rxn10311_c), EC 2.7.8.-
   24 UDP-N-acetylglucosamine + Anteisoheptadecanoyllipoteichoic acid (n=24), linked, unsubstituted -> 24 UDP + Anteisoheptadecanoyllipoteichoic acid (n=24), linked, N-acetyl-D-glucosamine  (cytosol)

96. 12-methyl-tetra-decanoyl-ACP:[acyl-carrier-protein] transferase (rxn05451_c), EC 2.3.1.0
   CoA + 2 H+ + 12-methyl-tetra-decanoyl-ACP <-> fa4coa + ACP  (cytosol)
   Genes: 1599__SBML_DOT&SBML_DOT__peg_._351

97. 12-methyl-tridecanoyl-ACP:[acyl-carrier-protein] transferase (rxn05455_c), EC 2.3.1.0
   CoA + 2 H+ + 12-methyl-tridecanoyl-ACP <-> fa1coa + ACP  (cytosol)
   Genes: 1599__SBML_DOT&SBML_DOT__peg_._351

98. 15-methyl-hexa-decanoyl-ACP:[acyl-carrier-protein] transferase (rxn05454_c), EC 2.3.1.0
   CoA + 2 H+ + 15-methyl-hexa-decanoyl-ACP <-> fa11coa + ACP  (cytosol)
   Genes: 1599__SBML_DOT&SBML_DOT__peg_._351

99. 14-methyl-pentadecanoyl-ACP:[acyl-carrier-protein] transferase (rxn05456_c), EC 2.3.1.0
   CoA + 2 H+ + 14-methyl-pentadecanoyl-ACP <-> fa6coa + ACP  (cytosol)
   Genes: 1599__SBML_DOT&SBML_DOT__peg_._351

100. 3-methylbutanoyl-CoA:[acyl-carrier-protein] transferase (rxn05383_c), EC 2.3.1.0
   Isovaleryl-CoA + ACP <-> CoA + H+ + isovaleryl-ACP  (cytosol)
   Genes: 1599__SBML_DOT&SBML_DOT__peg_._351

101. 3-methylbutanoyl-ACP:malonyl-[acyl-carrier-protein] C-acyltransferase (decarboxylating) (rxn05384_c), EC 2.3.1.0
   Malonyl-acyl-carrierprotein- + isovaleryl-ACP -> CO2 + ACP + 5-methyl-3-oxo-hexanoyl-ACP  (cytosol)
   Genes: 1599__SBML_DOT&SBML_DOT__peg_._349 and 1599__SBML_DOT&SBML_DOT__peg_._353

102. 5-methyl-3-oxo-hexanoyl-ACP:NADP+ oxidoreductase (rxn05385_c), EC 1.1.1.0
   NADPH + H+ + 5-methyl-3-oxo-hexanoyl-ACP -> NADP + 5-methyl-3-hydroxy-hexanoyl-ACP  (cytosol)

103. 5-methyl-3-hydroxy-hexanoyl-ACP hydro-lyase (rxn05386_c), EC 4.2.1.0
   5-methyl-3-hydroxy-hexanoyl-ACP -> H2O + 5-methyl-trans-hex-2-enoyl-ACP  (cytosol)

104. 5-methyl-trans-hex-2-enoyl-ACP:NAD+ oxidoreductase (A-specific) (rxn05439_c), EC 1.3.1.0
   NADH + H+ + 5-methyl-trans-hex-2-enoyl-ACP -> NAD + 5-methyl-hexanoyl-ACP  (cytosol)
   Genes: 1599__SBML_DOT&SBML_DOT__peg_._359

105. 5-methyl-hexanoyl-ACP:malonyl-[acyl-carrier-protein] C-acyltransferase (decarboxylating) (rxn05388_c), EC 2.3.1.0
   Malonyl-acyl-carrierprotein- + 5-methyl-hexanoyl-ACP -> CO2 + ACP + 7-methyl-3-oxo-octanoyl-ACP  (cytosol)
   Genes: 1599__SBML_DOT&SBML_DOT__peg_._349 and 1599__SBML_DOT&SBML_DOT__peg_._353

106. 7-methyl-3-oxo-octanoyl-ACP:NADP+ oxidoreductase (rxn05389_c), EC 1.1.1.0
   NADPH + H+ + 7-methyl-3-oxo-octanoyl-ACP -> NADP + 7-methyl-3-hydroxy-octanoyl-ACP  (cytosol)

107. 7-methyl-3-hydroxy-octanoyl-ACP hydro-lyase (rxn05390_c), EC 4.2.1.0
   7-methyl-3-hydroxy-octanoyl-ACP -> H2O + 7-methyl-trans-oct-2-enoyl-ACP  (cytosol)

108. 7-methyl-trans-oct-2-enoyl-ACP:NAD+ oxidoreductase (A-specific) (rxn05440_c), EC 1.3.1.0
   NADH + H+ + 7-methyl-trans-oct-2-enoyl-ACP -> NAD + 7-methyl-octanoyl-ACP  (cytosol)
   Genes: 1599__SBML_DOT&SBML_DOT__peg_._359

109. 7-methyl-octanoyl-ACP:malonyl-[acyl-carrier-protein] C-acyltransferase (decarboxylating) (rxn05392_c), EC 2.3.1.0
   Malonyl-acyl-carrierprotein- + 7-methyl-octanoyl-ACP -> CO2 + ACP + 9-methyl-3-oxo-decanoyl-ACP  (cytosol)
   Genes: 1599__SBML_DOT&SBML_DOT__peg_._349 and 1599__SBML_DOT&SBML_DOT__peg_._353

110. 9-methyl-3-oxo-decanoyl-ACP:NADP+ oxidoreductase (rxn05393_c), EC 1.1.1.0
   NADPH + H+ + 9-methyl-3-oxo-decanoyl-ACP -> NADP + 9-methyl-3-hydroxy-decanoyl-ACP  (cytosol)

111. 9-methyl-3-hydroxy-decanoyl-ACP hydro-lyase (rxn05394_c), EC 4.2.1.0
   9-methyl-3-hydroxy-decanoyl-ACP -> H2O + 9-methyl-trans-dec-2-enoyl-ACP  (cytosol)

112. 9-methyl-trans-dec-2-enoyl-ACP:NAD+ oxidoreductase (A-specific) (rxn05441_c), EC 1.3.1.0
   NADH + H+ + 9-methyl-trans-dec-2-enoyl-ACP -> NAD + 9-methyl-decanoyl-ACP  (cytosol)
   Genes: 1599__SBML_DOT&SBML_DOT__peg_._359

113. 9-methyl-decanoyl-ACP:malonyl-[acyl-carrier-protein] C-acyltransferase (decarboxylating) (rxn05396_c), EC 2.3.1.0
   Malonyl-acyl-carrierprotein- + 9-methyl-decanoyl-ACP -> CO2 + ACP + 11-methyl-3-oxo-dodecanoyl-ACP  (cytosol)
   Genes: 1599__SBML_DOT&SBML_DOT__peg_._349 and 1599__SBML_DOT&SBML_DOT__peg_._353

114. 11-methyl-3-oxo-dodecanoyl-ACP:NADP+ oxidoreductase (rxn05397_c), EC 1.1.1.0
   NADPH + H+ + 11-methyl-3-oxo-dodecanoyl-ACP -> NADP + 11-methyl-3-hydroxy-dodecanoyl-ACP  (cytosol)

115. 11-methyl-3-hydroxy-dodecanoyl-ACP hydro-lyase (rxn05398_c), EC 4.2.1.0
   11-methyl-3-hydroxy-dodecanoyl-ACP -> H2O + 11-methyl-trans-dodec-2-enoyl-ACP  (cytosol)

116. 11-methyl-trans-dodec-2-enoyl-ACP:NAD+ oxidoreductase (A-specific) (rxn05442_c), EC 1.3.1.0
   NADH + H+ + 11-methyl-trans-dodec-2-enoyl-ACP -> NAD + 11-methyl-dodecanoyl-ACP  (cytosol)
   Genes: 1599__SBML_DOT&SBML_DOT__peg_._359

117. 11-methyl-dodecanoyl-ACP:malonyl-[acyl-carrier-protein] C-acyltransferase (decarboxylating) (rxn05400_c), EC 2.3.1.0
   Malonyl-acyl-carrierprotein- + 11-methyl-dodecanoyl-ACP -> CO2 + ACP + 13-methyl-3-oxo-tetra-decanoyl-ACP  (cytosol)
   Genes: 1599__SBML_DOT&SBML_DOT__peg_._349 and 1599__SBML_DOT&SBML_DOT__peg_._353

118. 13-methyl-3-oxo-tetra-decanoyl-ACP:NADP+ oxidoreductase (rxn05401_c), EC 1.1.1.0
   NADPH + H+ + 13-methyl-3-oxo-tetra-decanoyl-ACP -> NADP + 13-methyl-3-hydroxy-tetra-decanoyl-ACP  (cytosol)

119. 13-methyl-3-hydroxy-tetra-decanoyl-ACP hydro-lyase (rxn05402_c), EC 4.2.1.0
   13-methyl-3-hydroxy-tetra-decanoyl-ACP -> H2O + 13-methyl-trans-tetra-dec-2-enoyl-ACP  (cytosol)

120. 13-methyl-trans-tetra-dec-2-enoyl-ACP:NAD+ oxidoreductase (A-specific) (rxn05443_c), EC 1.3.1.0
   NADH + H+ + 13-methyl-trans-tetra-dec-2-enoyl-ACP -> NAD + 13-methyl-tetra-decanoyl-ACP  (cytosol)
   Genes: 1599__SBML_DOT&SBML_DOT__peg_._359

121. 13-methyl-tetra-decanoyl-ACP:malonyl-[acyl-carrier-protein] C-acyltransferase (decarboxylating) (rxn05404_c), EC 2.3.1.0
   Malonyl-acyl-carrierprotein- + 13-methyl-tetra-decanoyl-ACP -> CO2 + ACP + 15-methyl-3-oxo-hexa-decanoyl-ACP  (cytosol)
   Genes: 1599__SBML_DOT&SBML_DOT__peg_._349 and 1599__SBML_DOT&SBML_DOT__peg_._353

122. 15-methyl-3-oxo-hexa-decanoyl-ACP:NADP+ oxidoreductase (rxn05405_c), EC 1.1.1.0
   NADPH + H+ + 15-methyl-3-oxo-hexa-decanoyl-ACP -> NADP + 15-methyl-3-hydroxy-hexa-decanoyl-ACP  (cytosol)

123. 15-methyl-3-hydroxy-hexa-decanoyl-ACP hydro-lyase (rxn05406_c), EC 4.2.1.0
   15-methyl-3-hydroxy-hexa-decanoyl-ACP -> H2O + 15-methyl-trans-hexa-dec-2-enoyl-ACP  (cytosol)

124. 15-methyl-trans-hexa-dec-2-enoyl-ACP:NAD+ oxidoreductase (A-specific) (rxn05444_c), EC 1.3.1.0
   NADH + H+ + 15-methyl-trans-hexa-dec-2-enoyl-ACP -> NAD + 15-methyl-hexa-decanoyl-ACP  (cytosol)
   Genes: 1599__SBML_DOT&SBML_DOT__peg_._359

125. 4-methyl-3-oxo-hexanoyl-ACP:NADP+ oxidoreductase (rxn05360_c), EC 1.1.1.0
   NADPH + H+ + 4-methyl-3-oxo-hexanoyl-ACP -> NADP + 4-methyl-3-hydroxy-hexanoyl-ACP  (cytosol)

126. 4-methyl-3-hydroxy-hexanoyl-ACP hydro-lyase (rxn05361_c), EC 4.2.1.0
   4-methyl-3-hydroxy-hexanoyl-ACP -> H2O + 4-methyl-trans-hex-2-enoyl-ACP  (cytosol)

127. 4-methyl-trans-hex-2-enoyl-ACP:NAD+ oxidoreductase (A-specific) (rxn05433_c), EC 1.3.1.0
   NADH + H+ + 4-methyl-trans-hex-2-enoyl-ACP -> NAD + 4-methyl-hexanoyl-ACP  (cytosol)
   Genes: 1599__SBML_DOT&SBML_DOT__peg_._359

128. 4-methyl-hexanoyl-ACP:malonyl-[acyl-carrier-protein] C-acyltransferase (decarboxylating) (rxn05363_c), EC 2.3.1.0
   Malonyl-acyl-carrierprotein- + 4-methyl-hexanoyl-ACP -> CO2 + ACP + 6-methyl-3-oxo-octanoyl-ACP  (cytosol)
   Genes: 1599__SBML_DOT&SBML_DOT__peg_._349 and 1599__SBML_DOT&SBML_DOT__peg_._353

129. 6-methyl-3-oxo-octanoyl-ACP:NADP+ oxidoreductase (rxn05364_c), EC 1.1.1.0
   NADPH + H+ + 6-methyl-3-oxo-octanoyl-ACP -> NADP + 6-methyl-3-hydroxy-octanoyl-ACP  (cytosol)

130. 6-methyl-3-hydroxy-octanoyl-ACP hydro-lyase (rxn05365_c), EC 4.2.1.0
   6-methyl-3-hydroxy-octanoyl-ACP -> H2O + 6-methyl-trans-oct-2-enoyl-ACP  (cytosol)

131. 6-methyl-trans-oct-2-enoyl-ACP:NAD+ oxidoreductase (A-specific) (rxn05434_c), EC 1.3.1.0
   NADH + H+ + 6-methyl-trans-oct-2-enoyl-ACP -> NAD + 6-methyl-octanoyl-ACP  (cytosol)
   Genes: 1599__SBML_DOT&SBML_DOT__peg_._359

132. 6-methyl-octanoyl-ACP:malonyl-[acyl-carrier-protein] C-acyltransferase (decarboxylating) (rxn05367_c), EC 2.3.1.0
   Malonyl-acyl-carrierprotein- + 6-methyl-octanoyl-ACP -> CO2 + ACP + 8-methyl-3-oxo-decanoyl-ACP  (cytosol)
   Genes: 1599__SBML_DOT&SBML_DOT__peg_._349 and 1599__SBML_DOT&SBML_DOT__peg_._353

133. 8-methyl-3-oxo-decanoyl-ACP:NADP+ oxidoreductase (rxn05368_c), EC 1.1.1.0
   NADPH + H+ + 8-methyl-3-oxo-decanoyl-ACP -> NADP + 8-methyl-3-hydroxy-decanoyl-ACP  (cytosol)

134. 8-methyl-3-hydroxy-decanoyl-ACP hydro-lyase (rxn05369_c), EC 4.2.1.0
   8-methyl-3-hydroxy-decanoyl-ACP -> H2O + 8-methyl-trans-dec-2-enoyl-ACP  (cytosol)

135. 8-methyl-trans-dec-2-enoyl-ACP:NAD+ oxidoreductase (A-specific) (rxn05435_c), EC 1.3.1.0
   NADH + H+ + 8-methyl-trans-dec-2-enoyl-ACP -> NAD + 8-methyl-decanoyl-ACP  (cytosol)
   Genes: 1599__SBML_DOT&SBML_DOT__peg_._359

136. 8-methyl-decanoyl-ACP:malonyl-[acyl-carrier-protein] C-acyltransferase (decarboxylating) (rxn05371_c), EC 2.3.1.0
   Malonyl-acyl-carrierprotein- + 8-methyl-decanoyl-ACP -> CO2 + ACP + 10-methyl-3-oxo-dodecanoyl-ACP  (cytosol)
   Genes: 1599__SBML_DOT&SBML_DOT__peg_._349 and 1599__SBML_DOT&SBML_DOT__peg_._353

137. 10-methyl-3-oxo-dodecanoyl-ACP:NADP+ oxidoreductase (rxn05372_c), EC 1.1.1.0
   NADPH + H+ + 10-methyl-3-oxo-dodecanoyl-ACP -> NADP + 10-methyl-3-hydroxy-dodecanoyl-ACP  (cytosol)